One subsystem of Model Exported from COBRA Toolbox (emilpaulitz/PCM), a genome-scale metabolic model of an organism or community that the file does not name: 5926 reactions and 125 genes (part 63 of 225).

2180. photosystem II, EC 1.10.3.9
   2 H2O, water [chloroplast] + 4 H+, proton [chloroplast] + 4 Photon [chloroplast] + 2 Plastoquinone-9 [chloroplast] + 0.00847227 prot_G00024 [chloroplast] + 0.00585607 prot_G00137 [chloroplast] + 0.00852701 prot_G00232 [chloroplast] + 0.0043989 prot_G00284 [chloroplast] + 0.00411388 prot_G00503 [chloroplast] + 0.00354605 prot_G00579 [chloroplast] + 0.00334461 prot_G00816 [chloroplast] + 0.00747528 prot_G01199 [chloroplast] + 0.0106338 prot_G01365 [chloroplast] + 0.0162694 prot_G01576 [chloroplast] + 0.0118793 prot_G01589 [chloroplast] + 0.0266649 prot_G01619 [chloroplast] + 0.0033811 prot_G01684 [chloroplast] + 0.0144323 prot_P56761 [chloroplast] + 0.00342562 prot_P56779 [chloroplast] + 0.00150243 prot_P56781 [chloroplast] + 0.0025454 prot_P56782 [chloroplast] + 0.00239724 prot_P56790 [chloroplast] + 0.00163125 prot_P60129 [chloroplast] + 0.00139477 prot_P61839 [chloroplast] + 0.00161446 prot_P62095 [chloroplast] + 0.00152104 prot_P62100 [chloroplast] + 0.00138054 prot_P62109 [chloroplast] + 0.00172321 prot_P62113 [chloroplast] -> O2, oxygen [chloroplast] + 4 H+, proton [thylakoidLumen] + 2 Plastoquinol-9 [chloroplast]
   Genes: ATTanz_1_CG10300 and ATTanz_1_CG10500 and ATTanz_1_CG10730 and ATTanz_1_CG11570 and ATTanz_1_1G15490 and ATTanz_1_1G42390 and ATTanz_1_1G59910 and ATTanz_1_1G70640 and ATTanz_1_2G14190 and ATTanz_1_2G29960 and ATTanz_1_3G30260 and ATTanz_1_4G14150 and ATTanz_1_5G66040 and AtCg00070 and AtCg00080 and AtCg00220 and AtCg00270 and AtCg00300 and AtCg00550 and AtCg00560 and AtCg00570 and AtCg00580 and AtCg00690 and AtCg00700
   KEGG R09503; MetaNetX MNXR112923

2181. photosystem II, EC 1.10.3.9
   2 H2O, water [chloroplast] + 4 H+, proton [chloroplast] + 4 Photon [chloroplast] + 2 Plastoquinone-9 [chloroplast] + 0.00847227 prot_G00024 [chloroplast] + 0.00585607 prot_G00137 [chloroplast] + 0.00852701 prot_G00232 [chloroplast] + 0.0043989 prot_G00284 [chloroplast] + 0.00411388 prot_G00503 [chloroplast] + 0.00354605 prot_G00579 [chloroplast] + 0.00334461 prot_G00816 [chloroplast] + 0.00747528 prot_G01199 [chloroplast] + 0.0106338 prot_G01365 [chloroplast] + 0.0266649 prot_G01619 [chloroplast] + 0.0170967 prot_G01673 [chloroplast] + 0.0118793 prot_G01706 [chloroplast] + 0.0033811 prot_G01740 [chloroplast] + 0.0144323 prot_P56761 [chloroplast] + 0.00342562 prot_P56779 [chloroplast] + 0.00150243 prot_P56781 [chloroplast] + 0.0025454 prot_P56782 [chloroplast] + 0.00239724 prot_P56790 [chloroplast] + 0.00163125 prot_P60129 [chloroplast] + 0.00139477 prot_P61839 [chloroplast] + 0.00161446 prot_P62095 [chloroplast] + 0.00152104 prot_P62100 [chloroplast] + 0.00138054 prot_P62109 [chloroplast] + 0.00172321 prot_P62113 [chloroplast] -> O2, oxygen [chloroplast] + 4 H+, proton [thylakoidLumen] + 2 Plastoquinol-9 [chloroplast]
   Genes: ATTanz_1_CG10190 and ATTanz_1_CG10500 and ATTanz_1_CG11160 and ATTanz_1_CG11250 and ATTanz_1_1G15490 and ATTanz_1_1G42390 and ATTanz_1_1G59910 and ATTanz_1_1G70640 and ATTanz_1_2G14190 and ATTanz_1_2G29960 and ATTanz_1_3G30260 and ATTanz_1_4G14150 and ATTanz_1_5G66040 and AtCg00070 and AtCg00080 and AtCg00220 and AtCg00270 and AtCg00300 and AtCg00550 and AtCg00560 and AtCg00570 and AtCg00580 and AtCg00690 and AtCg00700
   KEGG R09503; MetaNetX MNXR112923

2182. photosystem II, EC 1.10.3.9
   2 H2O, water [chloroplast] + 4 H+, proton [chloroplast] + 4 Photon [chloroplast] + 2 Plastoquinone-9 [chloroplast] + 0.00847227 prot_G00024 [chloroplast] + 0.00585607 prot_G00137 [chloroplast] + 0.00852701 prot_G00232 [chloroplast] + 0.0043989 prot_G00284 [chloroplast] + 0.00411388 prot_G00503 [chloroplast] + 0.00354605 prot_G00579 [chloroplast] + 0.00334461 prot_G00816 [chloroplast] + 0.00747528 prot_G01199 [chloroplast] + 0.0106338 prot_G01365 [chloroplast] + 0.0266649 prot_G01619 [chloroplast] + 0.0033811 prot_G01664 [chloroplast] + 0.0118793 prot_G01706 [chloroplast] + 0.0170967 prot_G01717 [chloroplast] + 0.0144323 prot_P56761 [chloroplast] + 0.00342562 prot_P56779 [chloroplast] + 0.00150243 prot_P56781 [chloroplast] + 0.0025454 prot_P56782 [chloroplast] + 0.00239724 prot_P56790 [chloroplast] + 0.00163125 prot_P60129 [chloroplast] + 0.00139477 prot_P61839 [chloroplast] + 0.00161446 prot_P62095 [chloroplast] + 0.00152104 prot_P62100 [chloroplast] + 0.00138054 prot_P62109 [chloroplast] + 0.00172321 prot_P62113 [chloroplast] -> O2, oxygen [chloroplast] + 4 H+, proton [thylakoidLumen] + 2 Plastoquinol-9 [chloroplast]
   Genes: ATTanz_1_CG10190 and ATTanz_1_CG10500 and ATTanz_1_CG11150 and ATTanz_1_CG11260 and ATTanz_1_1G15490 and ATTanz_1_1G42390 and ATTanz_1_1G59910 and ATTanz_1_1G70640 and ATTanz_1_2G14190 and ATTanz_1_2G29960 and ATTanz_1_3G30260 and ATTanz_1_4G14150 and ATTanz_1_5G66040 and AtCg00070 and AtCg00080 and AtCg00220 and AtCg00270 and AtCg00300 and AtCg00550 and AtCg00560 and AtCg00570 and AtCg00580 and AtCg00690 and AtCg00700
   KEGG R09503; MetaNetX MNXR112923

2183. photosystem II, EC 1.10.3.9
   2 H2O, water [chloroplast] + 4 H+, proton [chloroplast] + 4 Photon [chloroplast] + 2 Plastoquinone-9 [chloroplast] + 0.00847227 prot_G00024 [chloroplast] + 0.00585607 prot_G00137 [chloroplast] + 0.00852701 prot_G00232 [chloroplast] + 0.0043989 prot_G00284 [chloroplast] + 0.00411388 prot_G00503 [chloroplast] + 0.00354605 prot_G00579 [chloroplast] + 0.00334461 prot_G00816 [chloroplast] + 0.00747528 prot_G01199 [chloroplast] + 0.0106338 prot_G01365 [chloroplast] + 0.0118793 prot_G01575 [chloroplast] + 0.0266649 prot_G01619 [chloroplast] + 0.0033811 prot_G01636 [chloroplast] + 0.0170967 prot_G01731 [chloroplast] + 0.0144323 prot_P56761 [chloroplast] + 0.00342562 prot_P56779 [chloroplast] + 0.00150243 prot_P56781 [chloroplast] + 0.0025454 prot_P56782 [chloroplast] + 0.00239724 prot_P56790 [chloroplast] + 0.00163125 prot_P60129 [chloroplast] + 0.00139477 prot_P61839 [chloroplast] + 0.00161446 prot_P62095 [chloroplast] + 0.00152104 prot_P62100 [chloroplast] + 0.00138054 prot_P62109 [chloroplast] + 0.00172321 prot_P62113 [chloroplast] -> O2, oxygen [chloroplast] + 4 H+, proton [thylakoidLumen] + 2 Plastoquinol-9 [chloroplast]
   Genes: ATTanz_1_CG10110 and ATTanz_1_CG10500 and ATTanz_1_CG11040 and ATTanz_1_CG11450 and ATTanz_1_1G15490 and ATTanz_1_1G42390 and ATTanz_1_1G59910 and ATTanz_1_1G70640 and ATTanz_1_2G14190 and ATTanz_1_2G29960 and ATTanz_1_3G30260 and ATTanz_1_4G14150 and ATTanz_1_5G66040 and AtCg00070 and AtCg00080 and AtCg00220 and AtCg00270 and AtCg00300 and AtCg00550 and AtCg00560 and AtCg00570 and AtCg00580 and AtCg00690 and AtCg00700
   KEGG R09503; MetaNetX MNXR112923

2184. photosystem II, EC 1.10.3.9
   2 H2O, water [chloroplast] + 4 H+, proton [chloroplast] + 4 Photon [chloroplast] + 2 Plastoquinone-9 [chloroplast] + 0.00847227 prot_G00024 [chloroplast] + 0.00585607 prot_G00137 [chloroplast] + 0.00852701 prot_G00232 [chloroplast] + 0.0043989 prot_G00284 [chloroplast] + 0.00411388 prot_G00503 [chloroplast] + 0.00354605 prot_G00579 [chloroplast] + 0.00334461 prot_G00816 [chloroplast] + 0.00747528 prot_G01199 [chloroplast] + 0.0106338 prot_G01365 [chloroplast] + 0.0118793 prot_G01575 [chloroplast] + 0.0170967 prot_G01601 [chloroplast] + 0.0266649 prot_G01619 [chloroplast] + 0.0033811 prot_G01722 [chloroplast] + 0.0144323 prot_P56761 [chloroplast] + 0.00342562 prot_P56779 [chloroplast] + 0.00150243 prot_P56781 [chloroplast] + 0.0025454 prot_P56782 [chloroplast] + 0.00239724 prot_P56790 [chloroplast] + 0.00163125 prot_P60129 [chloroplast] + 0.00139477 prot_P61839 [chloroplast] + 0.00161446 prot_P62095 [chloroplast] + 0.00152104 prot_P62100 [chloroplast] + 0.00138054 prot_P62109 [chloroplast] + 0.00172321 prot_P62113 [chloroplast] -> O2, oxygen [chloroplast] + 4 H+, proton [thylakoidLumen] + 2 Plastoquinol-9 [chloroplast]
   Genes: ATTanz_1_CG10110 and ATTanz_1_CG10500 and ATTanz_1_CG11030 and ATTanz_1_CG11460 and ATTanz_1_1G15490 and ATTanz_1_1G42390 and ATTanz_1_1G59910 and ATTanz_1_1G70640 and ATTanz_1_2G14190 and ATTanz_1_2G29960 and ATTanz_1_3G30260 and ATTanz_1_4G14150 and ATTanz_1_5G66040 and AtCg00070 and AtCg00080 and AtCg00220 and AtCg00270 and AtCg00300 and AtCg00550 and AtCg00560 and AtCg00570 and AtCg00580 and AtCg00690 and AtCg00700
   KEGG R09503; MetaNetX MNXR112923

2185. photosystem II, EC 1.10.3.9
   2 H2O, water [chloroplast] + 4 H+, proton [chloroplast] + 4 Photon [chloroplast] + 2 Plastoquinone-9 [chloroplast] + 0.00847227 prot_G00024 [chloroplast] + 0.00585607 prot_G00137 [chloroplast] + 0.00852701 prot_G00232 [chloroplast] + 0.0043989 prot_G00284 [chloroplast] + 0.00411388 prot_G00503 [chloroplast] + 0.00354605 prot_G00579 [chloroplast] + 0.00334461 prot_G00816 [chloroplast] + 0.00747528 prot_G01199 [chloroplast] + 0.0106338 prot_G01365 [chloroplast] + 0.0106965 prot_G01588 [chloroplast] + 0.0033811 prot_G01636 [chloroplast] + 0.0266649 prot_G01698 [chloroplast] + 0.0170967 prot_G01717 [chloroplast] + 0.0144323 prot_P56761 [chloroplast] + 0.00342562 prot_P56779 [chloroplast] + 0.00150243 prot_P56781 [chloroplast] + 0.0025454 prot_P56782 [chloroplast] + 0.00239724 prot_P56790 [chloroplast] + 0.00163125 prot_P60129 [chloroplast] + 0.00139477 prot_P61839 [chloroplast] + 0.00161446 prot_P62095 [chloroplast] + 0.00152104 prot_P62100 [chloroplast] + 0.00138054 prot_P62109 [chloroplast] + 0.00172321 prot_P62113 [chloroplast] -> O2, oxygen [chloroplast] + 4 H+, proton [thylakoidLumen] + 2 Plastoquinol-9 [chloroplast]
   Genes: ATTanz_1_CG10360 and ATTanz_1_CG10540 and ATTanz_1_CG11040 and ATTanz_1_CG11150 and ATTanz_1_1G15490 and ATTanz_1_1G42390 and ATTanz_1_1G59910 and ATTanz_1_1G70640 and ATTanz_1_2G14190 and ATTanz_1_2G29960 and ATTanz_1_3G30260 and ATTanz_1_4G14150 and ATTanz_1_5G66040 and AtCg00070 and AtCg00080 and AtCg00220 and AtCg00270 and AtCg00300 and AtCg00550 and AtCg00560 and AtCg00570 and AtCg00580 and AtCg00690 and AtCg00700
   KEGG R09503; MetaNetX MNXR112923

2186. photosystem II, EC 1.10.3.9
   2 H2O, water [chloroplast] + 4 H+, proton [chloroplast] + 4 Photon [chloroplast] + 2 Plastoquinone-9 [chloroplast] + 0.00847227 prot_G00024 [chloroplast] + 0.00585607 prot_G00137 [chloroplast] + 0.00852701 prot_G00232 [chloroplast] + 0.0043989 prot_G00284 [chloroplast] + 0.00411388 prot_G00503 [chloroplast] + 0.00354605 prot_G00579 [chloroplast] + 0.00334461 prot_G00816 [chloroplast] + 0.00747528 prot_G01199 [chloroplast] + 0.0106338 prot_G01365 [chloroplast] + 0.0106965 prot_G01588 [chloroplast] + 0.0170967 prot_G01601 [chloroplast] + 0.0266649 prot_G01698 [chloroplast] + 0.0033811 prot_G01740 [chloroplast] + 0.0144323 prot_P56761 [chloroplast] + 0.00342562 prot_P56779 [chloroplast] + 0.00150243 prot_P56781 [chloroplast] + 0.0025454 prot_P56782 [chloroplast] + 0.00239724 prot_P56790 [chloroplast] + 0.00163125 prot_P60129 [chloroplast] + 0.00139477 prot_P61839 [chloroplast] + 0.00161446 prot_P62095 [chloroplast] + 0.00152104 prot_P62100 [chloroplast] + 0.00138054 prot_P62109 [chloroplast] + 0.00172321 prot_P62113 [chloroplast] -> O2, oxygen [chloroplast] + 4 H+, proton [thylakoidLumen] + 2 Plastoquinol-9 [chloroplast]
   Genes: ATTanz_1_CG10360 and ATTanz_1_CG10540 and ATTanz_1_CG11030 and ATTanz_1_CG11160 and ATTanz_1_1G15490 and ATTanz_1_1G42390 and ATTanz_1_1G59910 and ATTanz_1_1G70640 and ATTanz_1_2G14190 and ATTanz_1_2G29960 and ATTanz_1_3G30260 and ATTanz_1_4G14150 and ATTanz_1_5G66040 and AtCg00070 and AtCg00080 and AtCg00220 and AtCg00270 and AtCg00300 and AtCg00550 and AtCg00560 and AtCg00570 and AtCg00580 and AtCg00690 and AtCg00700
   KEGG R09503; MetaNetX MNXR112923

2187. photosystem II, EC 1.10.3.9
   2 H2O, water [chloroplast] + 4 H+, proton [chloroplast] + 4 Photon [chloroplast] + 2 Plastoquinone-9 [chloroplast] + 0.00847227 prot_G00024 [chloroplast] + 0.00585607 prot_G00137 [chloroplast] + 0.00852701 prot_G00232 [chloroplast] + 0.0043989 prot_G00284 [chloroplast] + 0.00411388 prot_G00503 [chloroplast] + 0.00354605 prot_G00579 [chloroplast] + 0.00334461 prot_G00816 [chloroplast] + 0.00747528 prot_G01199 [chloroplast] + 0.0106338 prot_G01365 [chloroplast] + 0.0033811 prot_G01568 [chloroplast] + 0.0106965 prot_G01588 [chloroplast] + 0.0170967 prot_G01673 [chloroplast] + 0.0266649 prot_G01698 [chloroplast] + 0.0144323 prot_P56761 [chloroplast] + 0.00342562 prot_P56779 [chloroplast] + 0.00150243 prot_P56781 [chloroplast] + 0.0025454 prot_P56782 [chloroplast] + 0.00239724 prot_P56790 [chloroplast] + 0.00163125 prot_P60129 [chloroplast] + 0.00139477 prot_P61839 [chloroplast] + 0.00161446 prot_P62095 [chloroplast] + 0.00152104 prot_P62100 [chloroplast] + 0.00138054 prot_P62109 [chloroplast] + 0.00172321 prot_P62113 [chloroplast] -> O2, oxygen [chloroplast] + 4 H+, proton [thylakoidLumen] + 2 Plastoquinol-9 [chloroplast]
   Genes: ATTanz_1_CG10360 and ATTanz_1_CG10540 and ATTanz_1_CG10940 and ATTanz_1_CG11250 and ATTanz_1_1G15490 and ATTanz_1_1G42390 and ATTanz_1_1G59910 and ATTanz_1_1G70640 and ATTanz_1_2G14190 and ATTanz_1_2G29960 and ATTanz_1_3G30260 and ATTanz_1_4G14150 and ATTanz_1_5G66040 and AtCg00070 and AtCg00080 and AtCg00220 and AtCg00270 and AtCg00300 and AtCg00550 and AtCg00560 and AtCg00570 and AtCg00580 and AtCg00690 and AtCg00700
   KEGG R09503; MetaNetX MNXR112923

2188. photosystem II, EC 1.10.3.9
   2 H2O, water [chloroplast] + 4 H+, proton [chloroplast] + 4 Photon [chloroplast] + 2 Plastoquinone-9 [chloroplast] + 0.00847227 prot_G00024 [chloroplast] + 0.00585607 prot_G00137 [chloroplast] + 0.00852701 prot_G00232 [chloroplast] + 0.0043989 prot_G00284 [chloroplast] + 0.00411388 prot_G00503 [chloroplast] + 0.00354605 prot_G00579 [chloroplast] + 0.00334461 prot_G00816 [chloroplast] + 0.00747528 prot_G01199 [chloroplast] + 0.0106338 prot_G01365 [chloroplast] + 0.0106965 prot_G01588 [chloroplast] + 0.0170967 prot_G01639 [chloroplast] + 0.0033811 prot_G01664 [chloroplast] + 0.0266649 prot_G01698 [chloroplast] + 0.0144323 prot_P56761 [chloroplast] + 0.00342562 prot_P56779 [chloroplast] + 0.00150243 prot_P56781 [chloroplast] + 0.0025454 prot_P56782 [chloroplast] + 0.00239724 prot_P56790 [chloroplast] + 0.00163125 prot_P60129 [chloroplast] + 0.00139477 prot_P61839 [chloroplast] + 0.00161446 prot_P62095 [chloroplast] + 0.00152104 prot_P62100 [chloroplast] + 0.00138054 prot_P62109 [chloroplast] + 0.00172321 prot_P62113 [chloroplast] -> O2, oxygen [chloroplast] + 4 H+, proton [thylakoidLumen] + 2 Plastoquinol-9 [chloroplast]
   Genes: ATTanz_1_CG10360 and ATTanz_1_CG10540 and ATTanz_1_CG10930 and ATTanz_1_CG11260 and ATTanz_1_1G15490 and ATTanz_1_1G42390 and ATTanz_1_1G59910 and ATTanz_1_1G70640 and ATTanz_1_2G14190 and ATTanz_1_2G29960 and ATTanz_1_3G30260 and ATTanz_1_4G14150 and ATTanz_1_5G66040 and AtCg00070 and AtCg00080 and AtCg00220 and AtCg00270 and AtCg00300 and AtCg00550 and AtCg00560 and AtCg00570 and AtCg00580 and AtCg00690 and AtCg00700
   KEGG R09503; MetaNetX MNXR112923

2189. photosystem II, EC 1.10.3.9
   2 H2O, water [chloroplast] + 4 H+, proton [chloroplast] + 4 Photon [chloroplast] + 2 Plastoquinone-9 [chloroplast] + 0.00847227 prot_G00024 [chloroplast] + 0.00585607 prot_G00137 [chloroplast] + 0.00852701 prot_G00232 [chloroplast] + 0.0043989 prot_G00284 [chloroplast] + 0.00411388 prot_G00503 [chloroplast] + 0.00354605 prot_G00579 [chloroplast] + 0.00334461 prot_G00816 [chloroplast] + 0.00747528 prot_G01199 [chloroplast] + 0.0106338 prot_G01365 [chloroplast] + 0.0162694 prot_G01576 [chloroplast] + 0.0106965 prot_G01588 [chloroplast] + 0.0266649 prot_G01698 [chloroplast] + 0.0033811 prot_G01722 [chloroplast] + 0.0144323 prot_P56761 [chloroplast] + 0.00342562 prot_P56779 [chloroplast] + 0.00150243 prot_P56781 [chloroplast] + 0.0025454 prot_P56782 [chloroplast] + 0.00239724 prot_P56790 [chloroplast] + 0.00163125 prot_P60129 [chloroplast] + 0.00139477 prot_P61839 [chloroplast] + 0.00161446 prot_P62095 [chloroplast] + 0.00152104 prot_P62100 [chloroplast] + 0.00138054 prot_P62109 [chloroplast] + 0.00172321 prot_P62113 [chloroplast] -> O2, oxygen [chloroplast] + 4 H+, proton [thylakoidLumen] + 2 Plastoquinol-9 [chloroplast]
   Genes: ATTanz_1_CG10360 and ATTanz_1_CG10540 and ATTanz_1_CG10730 and ATTanz_1_CG11460 and ATTanz_1_1G15490 and ATTanz_1_1G42390 and ATTanz_1_1G59910 and ATTanz_1_1G70640 and ATTanz_1_2G14190 and ATTanz_1_2G29960 and ATTanz_1_3G30260 and ATTanz_1_4G14150 and ATTanz_1_5G66040 and AtCg00070 and AtCg00080 and AtCg00220 and AtCg00270 and AtCg00300 and AtCg00550 and AtCg00560 and AtCg00570 and AtCg00580 and AtCg00690 and AtCg00700
   KEGG R09503; MetaNetX MNXR112923

2190. photosystem II, EC 1.10.3.9
   2 H2O, water [chloroplast] + 4 H+, proton [chloroplast] + 4 Photon [chloroplast] + 2 Plastoquinone-9 [chloroplast] + 0.00847227 prot_G00024 [chloroplast] + 0.00585607 prot_G00137 [chloroplast] + 0.00852701 prot_G00232 [chloroplast] + 0.0043989 prot_G00284 [chloroplast] + 0.00411388 prot_G00503 [chloroplast] + 0.00354605 prot_G00579 [chloroplast] + 0.00334461 prot_G00816 [chloroplast] + 0.00721216 prot_G01079 [chloroplast] + 0.0106338 prot_G01365 [chloroplast] + 0.0162694 prot_G01576 [chloroplast] + 0.0033811 prot_G01740 [chloroplast] + 0.0118793 prot_G01761 [chloroplast] + 0.014829 prot_G01779 [chloroplast] + 0.0144323 prot_P56761 [chloroplast] + 0.00342562 prot_P56779 [chloroplast] + 0.00150243 prot_P56781 [chloroplast] + 0.0025454 prot_P56782 [chloroplast] + 0.00239724 prot_P56790 [chloroplast] + 0.00163125 prot_P60129 [chloroplast] + 0.00139477 prot_P61839 [chloroplast] + 0.00161446 prot_P62095 [chloroplast] + 0.00152104 prot_P62100 [chloroplast] + 0.00138054 prot_P62109 [chloroplast] + 0.00172321 prot_P62113 [chloroplast] -> O2, oxygen [chloroplast] + 4 H+, proton [thylakoidLumen] + 2 Plastoquinol-9 [chloroplast]
   Genes: ATTanz_1_CG10430 and ATTanz_1_CG10730 and ATTanz_1_CG11160 and ATTanz_1_CG12230 and ATTanz_1_1G15490 and ATTanz_1_1G42390 and ATTanz_1_1G59910 and ATTanz_1_1G70640 and ATTanz_1_2G14190 and ATTanz_1_2G29960 and ATTanz_1_3G30260 and ATTanz_1_4G28350 and ATTanz_1_5G66040 and AtCg00070 and AtCg00080 and AtCg00220 and AtCg00270 and AtCg00300 and AtCg00550 and AtCg00560 and AtCg00570 and AtCg00580 and AtCg00690 and AtCg00700
   KEGG R09503; MetaNetX MNXR112923

2191. photosystem II, EC 1.10.3.9
   2 H2O, water [chloroplast] + 4 H+, proton [chloroplast] + 4 Photon [chloroplast] + 2 Plastoquinone-9 [chloroplast] + 0.00847227 prot_G00024 [chloroplast] + 0.00585607 prot_G00137 [chloroplast] + 0.00852701 prot_G00232 [chloroplast] + 0.0043989 prot_G00284 [chloroplast] + 0.00411388 prot_G00503 [chloroplast] + 0.00354605 prot_G00579 [chloroplast] + 0.00334461 prot_G00816 [chloroplast] + 0.00747528 prot_G01199 [chloroplast] + 0.0106338 prot_G01365 [chloroplast] + 0.0162694 prot_G01576 [chloroplast] + 0.0106965 prot_G01588 [chloroplast] + 0.0033811 prot_G01684 [chloroplast] + 0.014829 prot_G01779 [chloroplast] + 0.0144323 prot_P56761 [chloroplast] + 0.00342562 prot_P56779 [chloroplast] + 0.00150243 prot_P56781 [chloroplast] + 0.0025454 prot_P56782 [chloroplast] + 0.00239724 prot_P56790 [chloroplast] + 0.00163125 prot_P60129 [chloroplast] + 0.00139477 prot_P61839 [chloroplast] + 0.00161446 prot_P62095 [chloroplast] + 0.00152104 prot_P62100 [chloroplast] + 0.00138054 prot_P62109 [chloroplast] + 0.00172321 prot_P62113 [chloroplast] -> O2, oxygen [chloroplast] + 4 H+, proton [thylakoidLumen] + 2 Plastoquinol-9 [chloroplast]
   Genes: ATTanz_1_CG10360 and ATTanz_1_CG10430 and ATTanz_1_CG10730 and ATTanz_1_CG11570 and ATTanz_1_1G15490 and ATTanz_1_1G42390 and ATTanz_1_1G59910 and ATTanz_1_1G70640 and ATTanz_1_2G14190 and ATTanz_1_2G29960 and ATTanz_1_3G30260 and ATTanz_1_4G14150 and ATTanz_1_5G66040 and AtCg00070 and AtCg00080 and AtCg00220 and AtCg00270 and AtCg00300 and AtCg00550 and AtCg00560 and AtCg00570 and AtCg00580 and AtCg00690 and AtCg00700
   KEGG R09503; MetaNetX MNXR112923

2192. photosystem II, EC 1.10.3.9
   2 H2O, water [chloroplast] + 4 H+, proton [chloroplast] + 4 Photon [chloroplast] + 2 Plastoquinone-9 [chloroplast] + 0.00847227 prot_G00024 [chloroplast] + 0.00585607 prot_G00137 [chloroplast] + 0.00852701 prot_G00232 [chloroplast] + 0.0043989 prot_G00284 [chloroplast] + 0.00411388 prot_G00503 [chloroplast] + 0.00354605 prot_G00579 [chloroplast] + 0.00334461 prot_G00816 [chloroplast] + 0.00747528 prot_G01199 [chloroplast] + 0.0106338 prot_G01365 [chloroplast] + 0.0118793 prot_G01589 [chloroplast] + 0.0266649 prot_G01619 [chloroplast] + 0.0033811 prot_G01636 [chloroplast] + 0.0170967 prot_G01673 [chloroplast] + 0.0144323 prot_P56761 [chloroplast] + 0.00342562 prot_P56779 [chloroplast] + 0.00150243 prot_P56781 [chloroplast] + 0.0025454 prot_P56782 [chloroplast] + 0.00239724 prot_P56790 [chloroplast] + 0.00163125 prot_P60129 [chloroplast] + 0.00139477 prot_P61839 [chloroplast] + 0.00161446 prot_P62095 [chloroplast] + 0.00152104 prot_P62100 [chloroplast] + 0.00138054 prot_P62109 [chloroplast] + 0.00172321 prot_P62113 [chloroplast] -> O2, oxygen [chloroplast] + 4 H+, proton [thylakoidLumen] + 2 Plastoquinol-9 [chloroplast]
   Genes: ATTanz_1_CG10300 and ATTanz_1_CG10500 and ATTanz_1_CG11040 and ATTanz_1_CG11250 and ATTanz_1_1G15490 and ATTanz_1_1G42390 and ATTanz_1_1G59910 and ATTanz_1_1G70640 and ATTanz_1_2G14190 and ATTanz_1_2G29960 and ATTanz_1_3G30260 and ATTanz_1_4G14150 and ATTanz_1_5G66040 and AtCg00070 and AtCg00080 and AtCg00220 and AtCg00270 and AtCg00300 and AtCg00550 and AtCg00560 and AtCg00570 and AtCg00580 and AtCg00690 and AtCg00700
   KEGG R09503; MetaNetX MNXR112923

2193. photosystem II, EC 1.10.3.9
   2 H2O, water [chloroplast] + 4 H+, proton [chloroplast] + 4 Photon [chloroplast] + 2 Plastoquinone-9 [chloroplast] + 0.00847227 prot_G00024 [chloroplast] + 0.00585607 prot_G00137 [chloroplast] + 0.00852701 prot_G00232 [chloroplast] + 0.0043989 prot_G00284 [chloroplast] + 0.00411388 prot_G00503 [chloroplast] + 0.00354605 prot_G00579 [chloroplast] + 0.00334461 prot_G00816 [chloroplast] + 0.00747528 prot_G01199 [chloroplast] + 0.0106338 prot_G01365 [chloroplast] + 0.0118793 prot_G01589 [chloroplast] + 0.0170967 prot_G01601 [chloroplast] + 0.0266649 prot_G01619 [chloroplast] + 0.0033811 prot_G01664 [chloroplast] + 0.0144323 prot_P56761 [chloroplast] + 0.00342562 prot_P56779 [chloroplast] + 0.00150243 prot_P56781 [chloroplast] + 0.0025454 prot_P56782 [chloroplast] + 0.00239724 prot_P56790 [chloroplast] + 0.00163125 prot_P60129 [chloroplast] + 0.00139477 prot_P61839 [chloroplast] + 0.00161446 prot_P62095 [chloroplast] + 0.00152104 prot_P62100 [chloroplast] + 0.00138054 prot_P62109 [chloroplast] + 0.00172321 prot_P62113 [chloroplast] -> O2, oxygen [chloroplast] + 4 H+, proton [thylakoidLumen] + 2 Plastoquinol-9 [chloroplast]
   Genes: ATTanz_1_CG10300 and ATTanz_1_CG10500 and ATTanz_1_CG11030 and ATTanz_1_CG11260 and ATTanz_1_1G15490 and ATTanz_1_1G42390 and ATTanz_1_1G59910 and ATTanz_1_1G70640 and ATTanz_1_2G14190 and ATTanz_1_2G29960 and ATTanz_1_3G30260 and ATTanz_1_4G14150 and ATTanz_1_5G66040 and AtCg00070 and AtCg00080 and AtCg00220 and AtCg00270 and AtCg00300 and AtCg00550 and AtCg00560 and AtCg00570 and AtCg00580 and AtCg00690 and AtCg00700
   KEGG R09503; MetaNetX MNXR112923

2194. photosystem II, EC 1.10.3.9
   2 H2O, water [chloroplast] + 4 H+, proton [chloroplast] + 4 Photon [chloroplast] + 2 Plastoquinone-9 [chloroplast] + 0.00847227 prot_G00024 [chloroplast] + 0.00585607 prot_G00137 [chloroplast] + 0.00852701 prot_G00232 [chloroplast] + 0.0043989 prot_G00284 [chloroplast] + 0.00411388 prot_G00503 [chloroplast] + 0.00354605 prot_G00579 [chloroplast] + 0.00334461 prot_G00816 [chloroplast] + 0.00747528 prot_G01199 [chloroplast] + 0.0106338 prot_G01365 [chloroplast] + 0.0033811 prot_G01568 [chloroplast] + 0.0118793 prot_G01589 [chloroplast] + 0.0266649 prot_G01619 [chloroplast] + 0.0167511 prot_G01767 [chloroplast] + 0.0144323 prot_P56761 [chloroplast] + 0.00342562 prot_P56779 [chloroplast] + 0.00150243 prot_P56781 [chloroplast] + 0.0025454 prot_P56782 [chloroplast] + 0.00239724 prot_P56790 [chloroplast] + 0.00163125 prot_P60129 [chloroplast] + 0.00139477 prot_P61839 [chloroplast] + 0.00161446 prot_P62095 [chloroplast] + 0.00152104 prot_P62100 [chloroplast] + 0.00138054 prot_P62109 [chloroplast] + 0.00172321 prot_P62113 [chloroplast] -> O2, oxygen [chloroplast] + 4 H+, proton [thylakoidLumen] + 2 Plastoquinol-9 [chloroplast]
   Genes: ATTanz_1_CG10300 and ATTanz_1_CG10500 and ATTanz_1_CG10940 and ATTanz_1_CG11350 and ATTanz_1_1G15490 and ATTanz_1_1G42390 and ATTanz_1_1G59910 and ATTanz_1_1G70640 and ATTanz_1_2G14190 and ATTanz_1_2G29960 and ATTanz_1_3G30260 and ATTanz_1_4G14150 and ATTanz_1_5G66040 and AtCg00070 and AtCg00080 and AtCg00220 and AtCg00270 and AtCg00300 and AtCg00550 and AtCg00560 and AtCg00570 and AtCg00580 and AtCg00690 and AtCg00700
   KEGG R09503; MetaNetX MNXR112923

2195. photosystem II, EC 1.10.3.9
   2 H2O, water [chloroplast] + 4 H+, proton [chloroplast] + 4 Photon [chloroplast] + 2 Plastoquinone-9 [chloroplast] + 0.00847227 prot_G00024 [chloroplast] + 0.00585607 prot_G00137 [chloroplast] + 0.00852701 prot_G00232 [chloroplast] + 0.0043989 prot_G00284 [chloroplast] + 0.00411388 prot_G00503 [chloroplast] + 0.00354605 prot_G00579 [chloroplast] + 0.00334461 prot_G00816 [chloroplast] + 0.00747528 prot_G01199 [chloroplast] + 0.0106338 prot_G01365 [chloroplast] + 0.0118793 prot_G01589 [chloroplast] + 0.0266649 prot_G01619 [chloroplast] + 0.0170967 prot_G01639 [chloroplast] + 0.0033811 prot_G01765 [chloroplast] + 0.0144323 prot_P56761 [chloroplast] + 0.00342562 prot_P56779 [chloroplast] + 0.00150243 prot_P56781 [chloroplast] + 0.0025454 prot_P56782 [chloroplast] + 0.00239724 prot_P56790 [chloroplast] + 0.00163125 prot_P60129 [chloroplast] + 0.00139477 prot_P61839 [chloroplast] + 0.00161446 prot_P62095 [chloroplast] + 0.00152104 prot_P62100 [chloroplast] + 0.00138054 prot_P62109 [chloroplast] + 0.00172321 prot_P62113 [chloroplast] -> O2, oxygen [chloroplast] + 4 H+, proton [thylakoidLumen] + 2 Plastoquinol-9 [chloroplast]
   Genes: ATTanz_1_CG10300 and ATTanz_1_CG10500 and ATTanz_1_CG10930 and ATTanz_1_CG11360 and ATTanz_1_1G15490 and ATTanz_1_1G42390 and ATTanz_1_1G59910 and ATTanz_1_1G70640 and ATTanz_1_2G14190 and ATTanz_1_2G29960 and ATTanz_1_3G30260 and ATTanz_1_4G14150 and ATTanz_1_5G66040 and AtCg00070 and AtCg00080 and AtCg00220 and AtCg00270 and AtCg00300 and AtCg00550 and AtCg00560 and AtCg00570 and AtCg00580 and AtCg00690 and AtCg00700
   KEGG R09503; MetaNetX MNXR112923

2196. photosystem II, EC 1.10.3.9
   2 H2O, water [chloroplast] + 4 H+, proton [chloroplast] + 4 Photon [chloroplast] + 2 Plastoquinone-9 [chloroplast] + 0.00847227 prot_G00024 [chloroplast] + 0.00585607 prot_G00137 [chloroplast] + 0.00852701 prot_G00232 [chloroplast] + 0.0043989 prot_G00284 [chloroplast] + 0.00411388 prot_G00503 [chloroplast] + 0.00354605 prot_G00579 [chloroplast] + 0.00334461 prot_G00816 [chloroplast] + 0.00747528 prot_G01199 [chloroplast] + 0.0106338 prot_G01365 [chloroplast] + 0.0266649 prot_G01696 [chloroplast] + 0.0118793 prot_G01706 [chloroplast] + 0.0170967 prot_G01717 [chloroplast] + 0.0033811 prot_G01740 [chloroplast] + 0.0144323 prot_P56761 [chloroplast] + 0.00342562 prot_P56779 [chloroplast] + 0.00150243 prot_P56781 [chloroplast] + 0.0025454 prot_P56782 [chloroplast] + 0.00239724 prot_P56790 [chloroplast] + 0.00163125 prot_P60129 [chloroplast] + 0.00139477 prot_P61839 [chloroplast] + 0.00161446 prot_P62095 [chloroplast] + 0.00152104 prot_P62100 [chloroplast] + 0.00138054 prot_P62109 [chloroplast] + 0.00172321 prot_P62113 [chloroplast] -> O2, oxygen [chloroplast] + 4 H+, proton [thylakoidLumen] + 2 Plastoquinol-9 [chloroplast]
   Genes: ATTanz_1_CG10190 and ATTanz_1_CG10590 and ATTanz_1_CG11150 and ATTanz_1_CG11160 and ATTanz_1_1G15490 and ATTanz_1_1G42390 and ATTanz_1_1G59910 and ATTanz_1_1G70640 and ATTanz_1_2G14190 and ATTanz_1_2G29960 and ATTanz_1_3G30260 and ATTanz_1_4G14150 and ATTanz_1_5G66040 and AtCg00070 and AtCg00080 and AtCg00220 and AtCg00270 and AtCg00300 and AtCg00550 and AtCg00560 and AtCg00570 and AtCg00580 and AtCg00690 and AtCg00700
   KEGG R09503; MetaNetX MNXR112923

2197. photosystem II, EC 1.10.3.9
   2 H2O, water [chloroplast] + 4 H+, proton [chloroplast] + 4 Photon [chloroplast] + 2 Plastoquinone-9 [chloroplast] + 0.00847227 prot_G00024 [chloroplast] + 0.00585607 prot_G00137 [chloroplast] + 0.00852701 prot_G00232 [chloroplast] + 0.0043989 prot_G00284 [chloroplast] + 0.00411388 prot_G00503 [chloroplast] + 0.00354605 prot_G00579 [chloroplast] + 0.00334461 prot_G00816 [chloroplast] + 0.00747528 prot_G01199 [chloroplast] + 0.0106338 prot_G01365 [chloroplast] + 0.0118793 prot_G01575 [chloroplast] + 0.0033811 prot_G01636 [chloroplast] + 0.0266649 prot_G01696 [chloroplast] + 0.0167511 prot_G01767 [chloroplast] + 0.0144323 prot_P56761 [chloroplast] + 0.00342562 prot_P56779 [chloroplast] + 0.00150243 prot_P56781 [chloroplast] + 0.0025454 prot_P56782 [chloroplast] + 0.00239724 prot_P56790 [chloroplast] + 0.00163125 prot_P60129 [chloroplast] + 0.00139477 prot_P61839 [chloroplast] + 0.00161446 prot_P62095 [chloroplast] + 0.00152104 prot_P62100 [chloroplast] + 0.00138054 prot_P62109 [chloroplast] + 0.00172321 prot_P62113 [chloroplast] -> O2, oxygen [chloroplast] + 4 H+, proton [thylakoidLumen] + 2 Plastoquinol-9 [chloroplast]
   Genes: ATTanz_1_CG10110 and ATTanz_1_CG10590 and ATTanz_1_CG11040 and ATTanz_1_CG11350 and ATTanz_1_1G15490 and ATTanz_1_1G42390 and ATTanz_1_1G59910 and ATTanz_1_1G70640 and ATTanz_1_2G14190 and ATTanz_1_2G29960 and ATTanz_1_3G30260 and ATTanz_1_4G14150 and ATTanz_1_5G66040 and AtCg00070 and AtCg00080 and AtCg00220 and AtCg00270 and AtCg00300 and AtCg00550 and AtCg00560 and AtCg00570 and AtCg00580 and AtCg00690 and AtCg00700
   KEGG R09503; MetaNetX MNXR112923

2198. photosystem II, EC 1.10.3.9
   2 H2O, water [chloroplast] + 4 H+, proton [chloroplast] + 4 Photon [chloroplast] + 2 Plastoquinone-9 [chloroplast] + 0.00847227 prot_G00024 [chloroplast] + 0.00585607 prot_G00137 [chloroplast] + 0.00852701 prot_G00232 [chloroplast] + 0.0043989 prot_G00284 [chloroplast] + 0.00411388 prot_G00503 [chloroplast] + 0.00354605 prot_G00579 [chloroplast] + 0.00334461 prot_G00816 [chloroplast] + 0.00747528 prot_G01199 [chloroplast] + 0.0106338 prot_G01365 [chloroplast] + 0.0118793 prot_G01575 [chloroplast] + 0.0170967 prot_G01601 [chloroplast] + 0.0266649 prot_G01696 [chloroplast] + 0.0033811 prot_G01765 [chloroplast] + 0.0144323 prot_P56761 [chloroplast] + 0.00342562 prot_P56779 [chloroplast] + 0.00150243 prot_P56781 [chloroplast] + 0.0025454 prot_P56782 [chloroplast] + 0.00239724 prot_P56790 [chloroplast] + 0.00163125 prot_P60129 [chloroplast] + 0.00139477 prot_P61839 [chloroplast] + 0.00161446 prot_P62095 [chloroplast] + 0.00152104 prot_P62100 [chloroplast] + 0.00138054 prot_P62109 [chloroplast] + 0.00172321 prot_P62113 [chloroplast] -> O2, oxygen [chloroplast] + 4 H+, proton [thylakoidLumen] + 2 Plastoquinol-9 [chloroplast]
   Genes: ATTanz_1_CG10110 and ATTanz_1_CG10590 and ATTanz_1_CG11030 and ATTanz_1_CG11360 and ATTanz_1_1G15490 and ATTanz_1_1G42390 and ATTanz_1_1G59910 and ATTanz_1_1G70640 and ATTanz_1_2G14190 and ATTanz_1_2G29960 and ATTanz_1_3G30260 and ATTanz_1_4G14150 and ATTanz_1_5G66040 and AtCg00070 and AtCg00080 and AtCg00220 and AtCg00270 and AtCg00300 and AtCg00550 and AtCg00560 and AtCg00570 and AtCg00580 and AtCg00690 and AtCg00700
   KEGG R09503; MetaNetX MNXR112923

2199. photosystem II, EC 1.10.3.9
   2 H2O, water [chloroplast] + 4 H+, proton [chloroplast] + 4 Photon [chloroplast] + 2 Plastoquinone-9 [chloroplast] + 0.00847227 prot_G00024 [chloroplast] + 0.00585607 prot_G00137 [chloroplast] + 0.00852701 prot_G00232 [chloroplast] + 0.0043989 prot_G00284 [chloroplast] + 0.00411388 prot_G00503 [chloroplast] + 0.00354605 prot_G00579 [chloroplast] + 0.00334461 prot_G00816 [chloroplast] + 0.00747528 prot_G01199 [chloroplast] + 0.0106338 prot_G01365 [chloroplast] + 0.0033811 prot_G01568 [chloroplast] + 0.0118793 prot_G01575 [chloroplast] + 0.0266649 prot_G01696 [chloroplast] + 0.0170967 prot_G01731 [chloroplast] + 0.0144323 prot_P56761 [chloroplast] + 0.00342562 prot_P56779 [chloroplast] + 0.00150243 prot_P56781 [chloroplast] + 0.0025454 prot_P56782 [chloroplast] + 0.00239724 prot_P56790 [chloroplast] + 0.00163125 prot_P60129 [chloroplast] + 0.00139477 prot_P61839 [chloroplast] + 0.00161446 prot_P62095 [chloroplast] + 0.00152104 prot_P62100 [chloroplast] + 0.00138054 prot_P62109 [chloroplast] + 0.00172321 prot_P62113 [chloroplast] -> O2, oxygen [chloroplast] + 4 H+, proton [thylakoidLumen] + 2 Plastoquinol-9 [chloroplast]
   Genes: ATTanz_1_CG10110 and ATTanz_1_CG10590 and ATTanz_1_CG10940 and ATTanz_1_CG11450 and ATTanz_1_1G15490 and ATTanz_1_1G42390 and ATTanz_1_1G59910 and ATTanz_1_1G70640 and ATTanz_1_2G14190 and ATTanz_1_2G29960 and ATTanz_1_3G30260 and ATTanz_1_4G14150 and ATTanz_1_5G66040 and AtCg00070 and AtCg00080 and AtCg00220 and AtCg00270 and AtCg00300 and AtCg00550 and AtCg00560 and AtCg00570 and AtCg00580 and AtCg00690 and AtCg00700
   KEGG R09503; MetaNetX MNXR112923

2200. photosystem II, EC 1.10.3.9
   2 H2O, water [chloroplast] + 4 H+, proton [chloroplast] + 4 Photon [chloroplast] + 2 Plastoquinone-9 [chloroplast] + 0.00847227 prot_G00024 [chloroplast] + 0.00585607 prot_G00137 [chloroplast] + 0.00852701 prot_G00232 [chloroplast] + 0.0043989 prot_G00284 [chloroplast] + 0.00411388 prot_G00503 [chloroplast] + 0.00354605 prot_G00579 [chloroplast] + 0.00334461 prot_G00816 [chloroplast] + 0.00747528 prot_G01199 [chloroplast] + 0.0106338 prot_G01365 [chloroplast] + 0.0118793 prot_G01575 [chloroplast] + 0.0170967 prot_G01639 [chloroplast] + 0.0266649 prot_G01696 [chloroplast] + 0.0033811 prot_G01722 [chloroplast] + 0.0144323 prot_P56761 [chloroplast] + 0.00342562 prot_P56779 [chloroplast] + 0.00150243 prot_P56781 [chloroplast] + 0.0025454 prot_P56782 [chloroplast] + 0.00239724 prot_P56790 [chloroplast] + 0.00163125 prot_P60129 [chloroplast] + 0.00139477 prot_P61839 [chloroplast] + 0.00161446 prot_P62095 [chloroplast] + 0.00152104 prot_P62100 [chloroplast] + 0.00138054 prot_P62109 [chloroplast] + 0.00172321 prot_P62113 [chloroplast] -> O2, oxygen [chloroplast] + 4 H+, proton [thylakoidLumen] + 2 Plastoquinol-9 [chloroplast]
   Genes: ATTanz_1_CG10110 and ATTanz_1_CG10590 and ATTanz_1_CG10930 and ATTanz_1_CG11460 and ATTanz_1_1G15490 and ATTanz_1_1G42390 and ATTanz_1_1G59910 and ATTanz_1_1G70640 and ATTanz_1_2G14190 and ATTanz_1_2G29960 and ATTanz_1_3G30260 and ATTanz_1_4G14150 and ATTanz_1_5G66040 and AtCg00070 and AtCg00080 and AtCg00220 and AtCg00270 and AtCg00300 and AtCg00550 and AtCg00560 and AtCg00570 and AtCg00580 and AtCg00690 and AtCg00700
   KEGG R09503; MetaNetX MNXR112923

2201. photosystem II, EC 1.10.3.9
   2 H2O, water [chloroplast] + 4 H+, proton [chloroplast] + 4 Photon [chloroplast] + 2 Plastoquinone-9 [chloroplast] + 0.00847227 prot_G00024 [chloroplast] + 0.00585607 prot_G00137 [chloroplast] + 0.00852701 prot_G00232 [chloroplast] + 0.0043989 prot_G00284 [chloroplast] + 0.00411388 prot_G00503 [chloroplast] + 0.00354605 prot_G00579 [chloroplast] + 0.00334461 prot_G00816 [chloroplast] + 0.00721216 prot_G01079 [chloroplast] + 0.0106338 prot_G01365 [chloroplast] + 0.0162694 prot_G01576 [chloroplast] + 0.0033811 prot_G01636 [chloroplast] + 0.0266649 prot_G01698 [chloroplast] + 0.0118793 prot_G01761 [chloroplast] + 0.0144323 prot_P56761 [chloroplast] + 0.00342562 prot_P56779 [chloroplast] + 0.00150243 prot_P56781 [chloroplast] + 0.0025454 prot_P56782 [chloroplast] + 0.00239724 prot_P56790 [chloroplast] + 0.00163125 prot_P60129 [chloroplast] + 0.00139477 prot_P61839 [chloroplast] + 0.00161446 prot_P62095 [chloroplast] + 0.00152104 prot_P62100 [chloroplast] + 0.00138054 prot_P62109 [chloroplast] + 0.00172321 prot_P62113 [chloroplast] -> O2, oxygen [chloroplast] + 4 H+, proton [thylakoidLumen] + 2 Plastoquinol-9 [chloroplast]
   Genes: ATTanz_1_CG10540 and ATTanz_1_CG10730 and ATTanz_1_CG11040 and ATTanz_1_CG12230 and ATTanz_1_1G15490 and ATTanz_1_1G42390 and ATTanz_1_1G59910 and ATTanz_1_1G70640 and ATTanz_1_2G14190 and ATTanz_1_2G29960 and ATTanz_1_3G30260 and ATTanz_1_4G28350 and ATTanz_1_5G66040 and AtCg00070 and AtCg00080 and AtCg00220 and AtCg00270 and AtCg00300 and AtCg00550 and AtCg00560 and AtCg00570 and AtCg00580 and AtCg00690 and AtCg00700
   KEGG R09503; MetaNetX MNXR112923

2202. photosystem II, EC 1.10.3.9
   2 H2O, water [chloroplast] + 4 H+, proton [chloroplast] + 4 Photon [chloroplast] + 2 Plastoquinone-9 [chloroplast] + 0.00847227 prot_G00024 [chloroplast] + 0.00585607 prot_G00137 [chloroplast] + 0.00852701 prot_G00232 [chloroplast] + 0.0043989 prot_G00284 [chloroplast] + 0.00411388 prot_G00503 [chloroplast] + 0.00354605 prot_G00579 [chloroplast] + 0.00334461 prot_G00816 [chloroplast] + 0.00747528 prot_G01199 [chloroplast] + 0.0106338 prot_G01365 [chloroplast] + 0.0033811 prot_G01664 [chloroplast] + 0.0170967 prot_G01673 [chloroplast] + 0.0266649 prot_G01698 [chloroplast] + 0.0118793 prot_G01726 [chloroplast] + 0.0144323 prot_P56761 [chloroplast] + 0.00342562 prot_P56779 [chloroplast] + 0.00150243 prot_P56781 [chloroplast] + 0.0025454 prot_P56782 [chloroplast] + 0.00239724 prot_P56790 [chloroplast] + 0.00163125 prot_P60129 [chloroplast] + 0.00139477 prot_P61839 [chloroplast] + 0.00161446 prot_P62095 [chloroplast] + 0.00152104 prot_P62100 [chloroplast] + 0.00138054 prot_P62109 [chloroplast] + 0.00172321 prot_P62113 [chloroplast] -> O2, oxygen [chloroplast] + 4 H+, proton [thylakoidLumen] + 2 Plastoquinol-9 [chloroplast]
   Genes: ATTanz_1_CG10040 and ATTanz_1_CG10540 and ATTanz_1_CG11250 and ATTanz_1_CG11260 and ATTanz_1_1G15490 and ATTanz_1_1G42390 and ATTanz_1_1G59910 and ATTanz_1_1G70640 and ATTanz_1_2G14190 and ATTanz_1_2G29960 and ATTanz_1_3G30260 and ATTanz_1_4G14150 and ATTanz_1_5G66040 and AtCg00070 and AtCg00080 and AtCg00220 and AtCg00270 and AtCg00300 and AtCg00550 and AtCg00560 and AtCg00570 and AtCg00580 and AtCg00690 and AtCg00700
   KEGG R09503; MetaNetX MNXR112923

Subsystem: Lightreactions